Purine synthesis in Staphylococcus aureus M0622
Subsystem of AGORA2 Staphylococcus aureus M0622, a genome-scale metabolic model of Staphylococcus aureus M0622, version 2.01. It holds 11 reactions and 12 genes.

1. adenylsuccinate lyase (ADSL1r), EC 4.3.2.2
   N6-(1,2-Dicarboxyethyl)-AMP ⇌ AMP + Fumarate  (cytosol)
   Genes: U33_RS13420

2. adenylosuccinate lyase (ADSL2r), EC 4.3.2.2
   (S)-2-[5-Amino-1-(5-phospho-D-ribosyl)imidazole-4-carboxamido]succinate ⇌ 5-Amino-1-(5-Phospho-D-ribosyl)imidazole-4-carboxamide + Fumarate  (cytosol)
   Genes: U33_RS13420

3. Phosphoribosylaminoimidazolecarboxamide Formyltransferase (AICART), EC 2.1.2.3
   10-Formyltetrahydrofolate + 5-Amino-1-(5-Phospho-D-ribosyl)imidazole-4-carboxamide ⇌ 5-Formamido-1-(5-phospho-D-ribosyl)imidazole-4-carboxamide + 5,6,7,8-Tetrahydrofolate  (cytosol)
   Genes: 1158690.3.957_12.peg

4. IMP Cyclohydrolase (IMPC), EC 2.1.2.3, 3.5.4.10
   Water + IMP ⇌ 5-Formamido-1-(5-phospho-D-ribosyl)imidazole-4-carboxamide  (cytosol)
   Genes: 1158690.3.957_12.peg

5. Glutamine Phosphoribosyldiphosphate Amidotransferase (GLUPRT), EC 2.4.2.14
   L-glutamine + Water + 5-Phospho-alpha-D-ribose 1-diphosphate → L-glutamate + Diphosphate + 5-Phospho-beta-D-ribosylamine  (cytosol)
   Genes: 1158690.3.954.peg

6. phosphoribosylglycinamide synthetase (PRAGS), EC 6.3.4.13
   ATP + Glycine + 5-Phospho-beta-D-ribosylamine → ADP + N1-(5-Phospho-D-ribosyl)glycinamide + proton + hydrogenphosphate  (cytosol)
   Genes: 1158690.3.958.peg

7. phosphoribosylglycinamide formyltransferase, irreversible (GARFTi), EC 2.1.2.2
   10-Formyltetrahydrofolate + N1-(5-Phospho-D-ribosyl)glycinamide → N2-Formyl-N1-(5-phospho-D-ribosyl)glycinamide + proton + 5,6,7,8-Tetrahydrofolate  (cytosol)
   Genes: 1158690.3.956_3.peg

8. Phosphoribosylformylglycinamidine Synthase (PRFGS), EC 6.3.5.3
   ATP + N2-Formyl-N1-(5-phospho-D-ribosyl)glycinamide + L-glutamine + Water → ADP + 2-(Formamido)-N1-(5-phospho-D-ribosyl)acetamidine + L-glutamate + proton + hydrogenphosphate  (cytosol)
   Genes: 1158690.3.951_7.peg or 1158690.3.952_6.peg or 1158690.3.953_5.peg

9. phosphoribosylaminoimidazole synthase (PRAIS), EC 6.3.3.1
   ATP + 2-(Formamido)-N1-(5-phospho-D-ribosyl)acetamidine → ADP + 5-amino-1-(5-phospho-D-ribosyl)imidazole + 2 proton + hydrogenphosphate  (cytosol)
   Genes: 1158690.3.955_8.peg

10. Phosphoribosylaminoimidazole carboxylase (AIRC4), EC 4.1.1.21
   5-amino-1-(5-phospho-D-ribosyl)imidazole + ATP + Bicarbonate → 5-amino-1-(5-phospho-D-ribosyl)imidazole-4-carboxylate + ADP + proton + hydrogenphosphate  (cytosol)
   Genes: 1158690.3.948_22.peg or 1158690.3.949_15.peg

11. phosphoribosylaminoimidazolesuccinocarboxamide synthase (PRASCSi), EC 6.3.2.6
   5-amino-1-(5-phospho-D-ribosyl)imidazole-4-carboxylate + L-aspartate + ATP → (S)-2-[5-Amino-1-(5-phospho-D-ribosyl)imidazole-4-carboxamido]succinate + ADP + proton + hydrogenphosphate  (cytosol)
   Genes: 1158690.3.950_10.peg

Genes: U33_RS13420, 1158690.3.957_12.peg, 1158690.3.948_22.peg, 1158690.3.949_15.peg, 1158690.3.956_3.peg, 1158690.3.954.peg, 1158690.3.958.peg, 1158690.3.955_8.peg, 1158690.3.950_10.peg, 1158690.3.951_7.peg, 1158690.3.952_6.peg, 1158690.3.953_5.peg